Cardiolipin Biosynthesis CL(i-13:0/a-15:0/a-13:0/a-13:0) (SMP0055605, PW056522)

Organism: Homo sapiens
Category: Disease

Description:
Cardiolipin (CL) is an important component of the inner mitochondrial membrane where it constitutes about 20% of the total lipid composition. It is essential for the optimal function of numerous enzymes that are involved in mitochondrial energy metabolism. (Wikipedia) Cardiolipin biosynthesis occurs mainly in the mitochondria, but there also exists an alternative synthesis route for CDP-diacylglycerol that takes place in the endoplasmic reticulum. This second route may supplement this pathway. All membrane-localized enzymes are coloured dark green in the image. First, dihydroxyacetone phosphate (or glycerone phosphate) from glycolysis is used by the cytosolic enzyme glycerol-3-phosphate dehydrogenase [NAD(+)] to synthesize sn-glycerol 3-phosphate. Second, the mitochondrial outer membrane enzyme glycerol-3-phosphate acyltransferase esterifies an acyl-group to the sn-1 position of sn-glycerol 3-phosphate to form 1-acyl-sn-glycerol 3-phosphate (lysophosphatidic acid or LPA). Third, the enzyme 1-acyl-sn-glycerol-3-phosphate acyltransferase converts LPA into phosphatidic acid (PA or 1,2-diacyl-sn-glycerol 3-phosphate) by esterifying an acyl-group to the sn-2 position of the glycerol backbone. PA is then transferred to the inner mitochondrial membrane to continue cardiolipin synthesis. Fourth, magnesium-dependent phosphatidate cytidylyltransferase catalyzes the conversion of PA into CDP-diacylglycerol. Fifth, CDP-diacylglycerol--glycerol-3-phosphate 3-phosphatidyltransferase synthesizes phosphatidylglycerophosphate (PGP). Sixth, phosphatidylglycerophosphatase and protein-tyrosine phosphatase dephosphorylates PGP to form phosphatidylglycerol (PG). Last, cardiolipin synthase catalyzes the synthesis of cardiolipin by transferring a phosphatidyl group from a second CDP-diacylglycerol to PG. It requires a divalent metal cation cofactor. Newly synthesized cardiolipins undergo remodeling, a process carried out by the enzyme tafazzin. A mutated tafazzin gene disrupts this post-synthetic remodeling and causes Barth syndrome (BTHS), an X-linked human disease (PMID: 16973164). BTHS patients seem to lack acyl specificity and consequently, many potential cardiolipin species can exist (PMID: 16226238).

Reactions and transport:
1. NADH + Dihydroxyacetone phosphate + Hydrogen Ion => NAD + Glycerol 3-phosphate; catalyst: Glycerol-3-phosphate dehydrogenase [NAD(+)], cytoplasmic (GPD1)
2. Isotridecanoyl-CoA + Glycerol 3-phosphate => Coenzyme A + LPA(i-13:0/0:0); catalyst: Glycerol-3-phosphate acyltransferase 1, mitochondrial (GPAM)
3. LPA(i-13:0/0:0) + Anteisopentadecanoyl-CoA => Coenzyme A + PA(i-13:0/a-15:0); catalyst: 1-acyl-sn-glycerol-3-phosphate acyltransferase epsilon (AGPAT5)
4. Cytidine triphosphate + PA(i-13:0/a-15:0) => CDP-DG(i-13:0/a-15:0) + Pyrophosphate; catalyst: Phosphatidate cytidylyltransferase 2 (CDS2); EC 2.7.7.41
5. CDP-DG(i-13:0/a-15:0) + Glycerol 3-phosphate => PGP(i-13:0/a-15:0) + Cytidine monophosphate; catalyst: CDP-diacylglycerol--glycerol-3-phosphate 3-phosphatidyltransferase, mitochondrial (PGS1); EC 2.7.8.5
6. PGP(i-13:0/a-15:0) + Water => PG(i-13:0/a-15:0) + Phosphate; catalyst: Phosphatidylglycerophosphatase and protein-tyrosine phosphatase 1 (PTPMT1)
7. PG(i-13:0/a-15:0) + CDP-DG(a-13:0/a-13:0) => Cytidine monophosphate + CL(i-13:0/a-15:0/a-13:0/a-13:0); catalyst: Cardiolipin synthase (CRLS1)

Linked pathways:
Glycolysis via Dihydroxyacetone phosphate

Proteins:
Phosphatidate cytidylyltransferase 2 (CDS2, O95674); Cardiolipin synthase (CRLS1, Q9UJA2); CDP-diacylglycerol--glycerol-3-phosphate 3-phosphatidyltransferase, mitochondrial (PGS1, Q32NB8); Glycerol-3-phosphate acyltransferase 1, mitochondrial (GPAM, Q9HCL2); Glycerol-3-phosphate dehydrogenase [NAD(+)], cytoplasmic (GPD1, P21695); Phosphatidylglycerophosphatase and protein-tyrosine phosphatase 1 (PTPMT1, Q8WUK0); 1-acyl-sn-glycerol-3-phosphate acyltransferase epsilon (AGPAT5, Q9NUQ2)

Metabolites:
Anteisopentadecanoyl-CoA; CDP-DG(a-13:0/a-13:0); CDP-DG(i-13:0/a-15:0); CL(i-13:0/a-15:0/a-13:0/a-13:0); Coenzyme A; Cytidine monophosphate; Cytidine triphosphate; Dihydroxyacetone phosphate; Glycerol 3-phosphate; Hydrogen Ion; Isotridecanoyl-CoA; LPA(i-13:0/0:0); NAD; NADH; PA(i-13:0/a-15:0); PG(i-13:0/a-15:0); PGP(i-13:0/a-15:0); Phosphate; Pyrophosphate; Water

References:
PMID 16678169, PMID 21173190, PMID 22409430, PMID 18238778, PMID 16460752, PMID 24549054, PMID 7772607, PMID 14702039, PMID 17974005